Lysine biosynthesis in an organism or community that the file does not name
Subsystem of SRR9220700.asm1 (Gibbons-Lab/2021_microbiome_course_data), a genome-scale metabolic model of an organism or community that the file does not name. It holds 4 reactions and 3 genes.
The model file names no subsystems; reactions are grouped by the subsystem or pathway that their identifiers have in BiGG, VMH, KEGG or MetaCyc, so a group may be only a fragment of its pathway.

1. Dihydrodipicolinate reductase (NADH) reversible, EC 1.3.1.26
   2,3-Dihydrodipicolinate + H+ + NADH => NAD+ + 2,3,4,5-Tetrahydrodipicolinate  (cytosol)
   Genes: k141_47_100
   MetaNetX MNXR134417

2. L-2,3,4,5-tetrahydrodipicolinate N2-acetyltransferase, EC 2.3.1.-, 2.3.1.89
   Acetyl-CoA + H2O + 2,3,4,5-Tetrahydrodipicolinate <=> CoA + N-Acetyl-L-2-amino-6-oxopimelate  (cytosol)
   Genes: k141_47_99
   Rhea 13085, 13086; KEGG R04364; MetaNetX MNXR95864

3. E N-acetyl-L,L-diaminopimelate aminotransferase, EC 2.6.1.-
   L-Glutamate + N-Acetyl-L-2-amino-6-oxopimelate <=> 2-Oxoglutarate + N6-Acetyl-LL-2,6-diaminoheptanedioate  (cytosol)
   Rhea 25315, 25316; KEGG R04467; MetaNetX MNXR95434

4. N-acetyl-L,L-diaminopimelate deacetylase, EC 3.5.1.47
   H2O + N6-Acetyl-LL-2,6-diaminoheptanedioate <=> LL-2,6-Diaminoheptanedioate + Acetate  (cytosol)
   Genes: k141_47_96
   Rhea 20405, 20406; KEGG R02733; MetaNetX MNXR97140

Genes: k141_47_96, k141_47_100, k141_47_99